Cardiolipin Biosynthesis CL(18:1(9Z)/22:6(4Z,7Z,10Z,13Z,16Z,19Z)/22:6(4Z,7Z,10Z,13Z,16Z,19Z)/18:2(9Z,12Z)) (SMP0079459, PW080475)

Organism: Bos taurus
Category: Metabolic
Propagated by homology from PW030138

Description
Cardiolipin (CL) is an important component of the inner mitochondrial membrane where it constitutes about 20% of the total lipid composition. It is essential for the optimal function of numerous enzymes that are involved in mitochondrial energy metabolism. (Wikipedia) Cardiolipin biosynthesis occurs mainly in the mitochondria, but there also exists an alternative synthesis route for CDP-diacylglycerol that takes place in the endoplasmic reticulum. This second route may supplement this pathway. All membrane-localized enzymes are coloured dark green in the image. First, dihydroxyacetone phosphate (or glycerone phosphate) from glycolysis is used by the cytosolic enzyme glycerol-3-phosphate dehydrogenase [NAD(+)] to synthesize sn-glycerol 3-phosphate. Second, the mitochondrial outer membrane enzyme glycerol-3-phosphate acyltransferase esterifies an acyl-group to the sn-1 position of sn-glycerol 3-phosphate to form 1-acyl-sn-glycerol 3-phosphate (lysophosphatidic acid or LPA). Third, the enzyme 1-acyl-sn-glycerol-3-phosphate acyltransferase converts LPA into phosphatidic acid (PA or 1,2-diacyl-sn-glycerol 3-phosphate) by esterifying an acyl-group to the sn-2 position of the glycerol backbone. PA is then transferred to the inner mitochondrial membrane to continue cardiolipin synthesis. Fourth, magnesium-dependent phosphatidate cytidylyltransferase catalyzes the conversion of PA into CDP-diacylglycerol. Fifth, CDP-diacylglycerol--glycerol-3-phosphate 3-phosphatidyltransferase synthesizes phosphatidylglycerophosphate (PGP). Sixth, phosphatidylglycerophosphatase and protein-tyrosine phosphatase dephosphorylates PGP to form phosphatidylglycerol (PG). Last, cardiolipin synthase catalyzes the synthesis of cardiolipin by transferring a phosphatidyl group from a second CDP-diacylglycerol to PG. It requires a divalent metal cation cofactor.

Proteins
Glycerol-3-phosphate dehydrogenase [NAD(+)], cytoplasmic (GPD1, Q5EA88); Phosphatidate cytidylyltransferase 2 (CDS2, A0JNC1); Dihydroxyacetone phosphate acyltransferase (GNPAT, A4IF87); CDP-diacylglycerol--glycerol-3-phosphate 3-phosphatidyltransferase, mitochondrial (PGS1, Q2KJ28); CRLS1 protein (CRLS1, A5PJS7); Protein tyrosine phosphatase, mitochondrial 1 (PTPMT1, Q2NKZ7); 1-acyl-sn-glycerol-3-phosphate acyltransferase delta (AGPAT4, Q5E9R2)

Metabolites
CDP-DG(18:1(9Z)/22:6(4Z,7Z,10Z,13Z,16Z,19Z)); CDP-DG(22:6(4Z,7Z,10Z,13Z,16Z,19Z)/18:2(9Z,12Z)); CL(18:1(9Z)/22:6(4Z,7Z,10Z,13Z,16Z,19Z)/22:6(4Z,7Z,10Z,13Z,16Z,19Z)/18:2(9Z,12Z)); Coenzyme A; Cytidine monophosphate; Cytidine triphosphate; Dihydroxyacetone phosphate; Docosahexaenoyl-CoA; Glycerol 3-phosphate; Hydrogen Ion; LPA(18:1(9Z)/0:0); NAD; NADH; Oleoyl-CoA; PA(18:1(9Z)/22:6(4Z,7Z,10Z,13Z,16Z,19Z)); PG(18:1(9Z)/22:6(4Z,7Z,10Z,13Z,16Z,19Z)); PGP(18:1(9Z)/22:6(4Z,7Z,10Z,13Z,16Z,19Z)); Phosphate; Pyrophosphate; Water

Steps
1. NADH + Dihydroxyacetone phosphate + Hydrogen Ion => NAD + Glycerol 3-phosphate; catalysed by Glycerol-3-phosphate dehydrogenase [NAD(+)], cytoplasmic (GPD1)
2. Oleoyl-CoA + Glycerol 3-phosphate => Coenzyme A + LPA(18:1(9Z)/0:0); catalysed by Dihydroxyacetone phosphate acyltransferase (GNPAT)
3. Docosahexaenoyl-CoA + LPA(18:1(9Z)/0:0) => Coenzyme A + PA(18:1(9Z)/22:6(4Z,7Z,10Z,13Z,16Z,19Z)); catalysed by 1-acyl-sn-glycerol-3-phosphate acyltransferase delta (AGPAT4)
4. Transport: PA(18:1(9Z)/22:6(4Z,7Z,10Z,13Z,16Z,19Z)) [Mitochondrial Outer Membrane] => PA(18:1(9Z)/22:6(4Z,7Z,10Z,13Z,16Z,19Z)) [Mitochondrial Inner Membrane]
5. Cytidine triphosphate + PA(18:1(9Z)/22:6(4Z,7Z,10Z,13Z,16Z,19Z)) => CDP-DG(18:1(9Z)/22:6(4Z,7Z,10Z,13Z,16Z,19Z)) + Pyrophosphate; catalysed by Phosphatidate cytidylyltransferase 2 (CDS2); EC 2.7.7.41
6. CDP-DG(18:1(9Z)/22:6(4Z,7Z,10Z,13Z,16Z,19Z)) + Glycerol 3-phosphate => Cytidine monophosphate + PGP(18:1(9Z)/22:6(4Z,7Z,10Z,13Z,16Z,19Z)); catalysed by CDP-diacylglycerol--glycerol-3-phosphate 3-phosphatidyltransferase, mitochondrial (PGS1); EC 2.7.8.5
7. Water + PGP(18:1(9Z)/22:6(4Z,7Z,10Z,13Z,16Z,19Z)) => PG(18:1(9Z)/22:6(4Z,7Z,10Z,13Z,16Z,19Z)) + Phosphate; catalysed by Protein tyrosine phosphatase, mitochondrial 1 (PTPMT1)
8. CDP-DG(22:6(4Z,7Z,10Z,13Z,16Z,19Z)/18:2(9Z,12Z)) + PG(18:1(9Z)/22:6(4Z,7Z,10Z,13Z,16Z,19Z)) => Cytidine monophosphate + CL(18:1(9Z)/22:6(4Z,7Z,10Z,13Z,16Z,19Z)/22:6(4Z,7Z,10Z,13Z,16Z,19Z)/18:2(9Z,12Z)); catalysed by CRLS1 protein (CRLS1)

Linked pathways
Glycolysis via Dihydroxyacetone phosphate

References
PMID 22409430